Cardiolipin Biosynthesis CL(18:1(9Z)/20:4(5Z,8Z,11Z,14Z)/20:5(5Z,8Z,11Z,14Z,17Z)/16:0) (SMP0654546)

Organism: Rattus norvegicus
Category: Metabolite Pathway / Metabolic
Propagated by homology from S

Description
Cardiolipin (CL) is an important component of the inner mitochondrial membrane where it constitutes about 20% of the total lipid composition. It is essential for the optimal function of numerous enzymes that are involved in mitochondrial energy metabolism (Wikipedia). Cardiolipin biosynthesis occurs mainly in the mitochondria, but there also exists an alternative synthesis route for CDP-diacylglycerol that takes place in the endoplasmic reticulum. This second route may supplement this pathway. All membrane-localized enzymes are coloured dark green in the image. First, dihydroxyacetone phosphate (or glycerone phosphate) from glycolysis is used by the cytosolic enzyme glycerol-3-phosphate dehydrogenase [NAD(+)] to synthesize sn-glycerol 3-phosphate. Second, the mitochondrial outer membrane enzyme glycerol-3-phosphate acyltransferase esterifies an acyl-group to the sn-1 position of sn-glycerol 3-phosphate to form 1-acyl-sn-glycerol 3-phosphate (lysophosphatidic acid or LPA). Third, the enzyme 1-acyl-sn-glycerol-3-phosphate acyltransferase converts LPA into phosphatidic acid (PA or 1,2-diacyl-sn-glycerol 3-phosphate) by esterifying an acyl-group to the sn-2 position of the glycerol backbone. PA is then transferred to the inner mitochondrial membrane to continue cardiolipin synthesis. Fourth, magnesium-dependent phosphatidate cytidylyltransferase catalyzes the conversion of PA into CDP-diacylglycerol. Fifth, CDP-diacylglycerol--glycerol-3-phosphate 3-phosphatidyltransferase synthesizes phosphatidylglycerophosphate (PGP). Sixth, phosphatidylglycerophosphatase and protein-tyrosine phosphatase dephosphorylates PGP to form phosphatidylglycerol (PG). Last, cardiolipin synthase catalyzes the synthesis of cardiolipin by transferring a phosphatidyl group from a second CDP-diacylglycerol to PG. It requires a divalent metal cation cofactor.

References
PMID 15057822, PMID 22673903, PMID 15489334, PMID 15632090